Post-synaptic neuron GSMM (SchroederLabWSU/ecMMU1868-TPS): Reactions with no subsystem (part 4 of 6)
Organism: Mus musculus
2034 reactions and 1850 genes.

874. usage_prot_F2Z3V1
   prot_pool => prot_F2Z3V1  (cytoplasm)
   Genes: Aanat

875. usage_prot_F2Z409
   prot_pool => prot_F2Z409  (cytoplasm)
   Genes: Dgkg

876. usage_prot_F2Z456
   prot_pool => prot_F2Z456  (cytoplasm)
   Genes: Cyb5r3

877. usage_prot_F2Z470
   prot_pool => prot_F2Z470  (cytoplasm)
   Genes: Hmgcr

878. usage_prot_F6Q3K8
   prot_pool => prot_F6Q3K8  (cytoplasm)
   Genes: Mpi

879. usage_prot_F6QCP8
   prot_pool => prot_F6QCP8  (cytoplasm)
   Genes: Ace

880. usage_prot_F6QGX7
   prot_pool => prot_F6QGX7  (cytoplasm)
   Genes: Dolpp1

881. usage_prot_F6RJE8
   prot_pool => prot_F6RJE8  (cytoplasm)
   Genes: Pip4k2a

882. usage_prot_F6RN86
   prot_pool => prot_F6RN86  (cytoplasm)
   Genes: Abat

883. usage_prot_F6RP11
   prot_pool => prot_F6RP11  (cytoplasm)
   Genes: Ak3

884. usage_prot_F6S3U4
   prot_pool => prot_F6S3U4  (cytoplasm)
   Genes: Degs1

885. usage_prot_F6S7B0
   prot_pool => prot_F6S7B0  (cytoplasm)
   Genes: Atp4a

886. usage_prot_F6SG79
   prot_pool => prot_F6SG79  (cytoplasm)
   Genes: Tbxas1

887. usage_prot_F6SMH4
   prot_pool => prot_F6SMH4  (cytoplasm)
   Genes: Soat2

888. usage_prot_F6U4D1
   prot_pool => prot_F6U4D1  (cytoplasm)
   Genes: Glt8d2

889. usage_prot_F6UP77
   prot_pool => prot_F6UP77  (cytoplasm)
   Genes: Amdhd2

890. usage_prot_F6UV46
   prot_pool => prot_F6UV46  (cytoplasm)
   Genes: Hexd

891. usage_prot_F6UXY4
   prot_pool => prot_F6UXY4  (cytoplasm)
   Genes: Slc5a10

892. usage_prot_F6V4K0
   prot_pool => prot_F6V4K0  (cytoplasm)
   Genes: Atp2b4

893. usage_prot_F6V7S2
   prot_pool => prot_F6V7S2  (cytoplasm)
   Genes: Tecrl

894. usage_prot_F6VNW5
   prot_pool => prot_F6VNW5  (cytoplasm)
   Genes: Gclm

895. usage_prot_F6VVY4
   prot_pool => prot_F6VVY4  (cytoplasm)
   Genes: Slc25a1

896. usage_prot_F6W623
   prot_pool => prot_F6W623  (cytoplasm)
   Genes: Kmt2b

897. usage_prot_F6WPW1
   prot_pool => prot_F6WPW1  (cytoplasm)
   Genes: Srd5a3

898. usage_prot_F6X1K1
   prot_pool => prot_F6X1K1  (cytoplasm)
   Genes: Chpt1

899. usage_prot_F6X3X7
   prot_pool => prot_F6X3X7  (cytoplasm)
   Genes: Uggt2

900. usage_prot_F6X9A4
   prot_pool => prot_F6X9A4  (cytoplasm)
   Genes: Inpp5e

901. usage_prot_F6X9C5
   prot_pool => prot_F6X9C5  (cytoplasm)
   Genes: Ids

902. usage_prot_F6Y6Q2
   prot_pool => prot_F6Y6Q2  (cytoplasm)
   Genes: Phospho1

903. usage_prot_F6YUH3
   prot_pool => prot_F6YUH3  (cytoplasm)
   Genes: Bcat1

904. usage_prot_F6Z9B9
   prot_pool => prot_F6Z9B9  (cytoplasm)
   Genes: Ces2h

905. usage_prot_F6ZFT1
   prot_pool => prot_F6ZFT1  (cytoplasm)
   Genes: Ndufab1

906. usage_prot_F6ZLZ4
   prot_pool => prot_F6ZLZ4  (cytoplasm)
   Genes: Dpys

907. usage_prot_F6ZSB7
   prot_pool => prot_F6ZSB7  (cytoplasm)
   Genes: Phgdh

908. usage_prot_F7AUJ6
   prot_pool => prot_F7AUJ6  (cytoplasm)
   Genes: Slc7a9

909. usage_prot_F7B6K4
   prot_pool => prot_F7B6K4  (cytoplasm)
   Genes: Pank4

910. usage_prot_F7B9W9
   prot_pool => prot_F7B9W9  (cytoplasm)
   Genes: Cyp2a5

911. usage_prot_F7BJL0
   prot_pool => prot_F7BJL0  (cytoplasm)
   Genes: Lss

912. usage_prot_F7BP55
   prot_pool => prot_F7BP55  (cytoplasm)
   Genes: Ak2

913. usage_prot_F7C5U2
   prot_pool => prot_F7C5U2  (cytoplasm)
   Genes: Scarb1

914. usage_prot_F7CFA5
   prot_pool => prot_F7CFA5  (cytoplasm)
   Genes: Glud1

915. usage_prot_F8VPK6
   prot_pool => prot_F8VPK6  (cytoplasm)
   Genes: Xylt1

916. usage_prot_F8VPQ2
   prot_pool => prot_F8VPQ2  (cytoplasm)
   Genes: Rbp1

917. usage_prot_F8VPQ6
   prot_pool => prot_F8VPQ6  (cytoplasm)
   Genes: Alpi

918. usage_prot_F8VQK3
   prot_pool => prot_F8VQK3  (cytoplasm)
   Genes: Gucy1a2

919. usage_prot_F8VQM0
   prot_pool => prot_F8VQM0  (cytoplasm)
   Genes: Akp3

920. usage_prot_F8WH73
   prot_pool => prot_F8WH73  (cytoplasm)
   Genes: Hal

921. usage_prot_F8WHK6
   prot_pool => prot_F8WHK6  (cytoplasm)
   Genes: Phykpl

922. usage_prot_F8WHW6
   prot_pool => prot_F8WHW6  (cytoplasm)
   Genes: Pip5k1c

923. usage_prot_F8WI37
   prot_pool => prot_F8WI37  (cytoplasm)
   Genes: Kmt2c

924. usage_prot_F8WI62
   prot_pool => prot_F8WI62  (cytoplasm)
   Genes: B3gnt9

925. usage_prot_F8WK01
   prot_pool => prot_F8WK01  (cytoplasm)
   Genes: Gcnt7

926. usage_prot_G3UW30
   prot_pool => prot_G3UW30  (cytoplasm)
   Genes: Gbe1

927. usage_prot_G3UWD3
   prot_pool => prot_G3UWD3  (cytoplasm)
   Genes: Bdh2

928. usage_prot_G3UWI7
   prot_pool => prot_G3UWI7  (cytoplasm)
   Genes: B3gnt2

929. usage_prot_G3UX86
   prot_pool => prot_G3UX86  (cytoplasm)
   Genes: Nsf

930. usage_prot_G3UXC5
   prot_pool => prot_G3UXC5  (cytoplasm)
   Genes: Pepd

931. usage_prot_G3UXD2
   prot_pool => prot_G3UXD2  (cytoplasm)
   Genes: Cp

932. usage_prot_G3UXJ8
   prot_pool => prot_G3UXJ8  (cytoplasm)
   Genes: Acot8

933. usage_prot_G3UXV3
   prot_pool => prot_G3UXV3  (cytoplasm)
   Genes: Sdr42e1

934. usage_prot_G3UXV8
   prot_pool => prot_G3UXV8  (cytoplasm)
   Genes: Cyb5r1

935. usage_prot_G3UXW8
   prot_pool => prot_G3UXW8  (cytoplasm)
   Genes: Tpo

936. usage_prot_G3UXX3
   prot_pool => prot_G3UXX3  (cytoplasm)
   Genes: Spr

937. usage_prot_G3UXY9
   prot_pool => prot_G3UXY9  (cytoplasm)
   Genes: Enpp2

938. usage_prot_G3UYA2
   prot_pool => prot_G3UYA2  (cytoplasm)
   Genes: Dctd

939. usage_prot_G3UYS7
   prot_pool => prot_G3UYS7  (cytoplasm)
   Genes: Ces3b

940. usage_prot_G3UYV3
   prot_pool => prot_G3UYV3  (cytoplasm)
   Genes: Guk1

941. usage_prot_G3UZZ9
   prot_pool => prot_G3UZZ9  (cytoplasm)
   Genes: Shmt1

942. usage_prot_G3X8Q9
   prot_pool => prot_G3X8Q9  (cytoplasm)
   Genes: Cyp2b10

943. usage_prot_G3XA26
   prot_pool => prot_G3XA26  (cytoplasm)
   Genes: Ca7

944. usage_prot_G3XA48
   prot_pool => prot_G3XA48  (cytoplasm)
   Genes: Idi1

945. usage_prot_G5E8F4
   prot_pool => prot_G5E8F4  (cytoplasm)
   Genes: Fpgt

946. usage_prot_G5E8H9
   prot_pool => prot_G5E8H9  (cytoplasm)
   Genes: Rdh19

947. usage_prot_G5E8W7
   prot_pool => prot_G5E8W7  (cytoplasm)
   Genes: Ppt2

948. usage_prot_G8DXH6
   prot_pool => prot_G8DXH6  (cytoplasm)
   Genes: Acot7

949. usage_prot_G8DXR6
   prot_pool => prot_G8DXR6  (cytoplasm)
   Genes: Atp5f1e

950. usage_prot_H3BJ49
   prot_pool => prot_H3BJ49  (cytoplasm)
   Genes: Cers5

951. usage_prot_H3BJL6
   prot_pool => prot_H3BJL6  (cytoplasm)
   Genes: Esd

952. usage_prot_H3BJV5
   prot_pool => prot_H3BJV5  (cytoplasm)
   Genes: Fh1

953. usage_prot_H3BKR7
   prot_pool => prot_H3BKR7  (cytoplasm)
   Genes: Cds2

954. usage_prot_H3BKZ9
   prot_pool => prot_H3BKZ9  (cytoplasm)
   Genes: Cers4

955. usage_prot_H3BL08
   prot_pool => prot_H3BL08  (cytoplasm)
   Genes: Cers6

956. usage_prot_H7BX88
   prot_pool => prot_H7BX88  (cytoplasm)
   Genes: Crat

957. usage_prot_H7BXC3
   prot_pool => prot_H7BXC3  (cytoplasm)
   Genes: Tpi1

958. usage_prot_I6L9A6
   prot_pool => prot_I6L9A6  (cytoplasm)
   Genes: Mtmr7

959. usage_prot_I7HIF3
   prot_pool => prot_I7HIF3  (cytoplasm)
   Genes: Atp1b2

960. usage_prot_I7HPX6
   prot_pool => prot_I7HPX6  (cytoplasm)
   Genes: Uqcrq

961. usage_prot_J3QMC6
   prot_pool => prot_J3QMC6  (cytoplasm)
   Genes: Gmds

962. usage_prot_J3QMX0
   prot_pool => prot_J3QMX0  (cytoplasm)
   Genes: Rpp14

963. usage_prot_J3QN31
   prot_pool => prot_J3QN31  (cytoplasm)
   Genes: Adss1

964. usage_prot_J3QP71
   prot_pool => prot_J3QP71  (cytoplasm)
   Genes: Bsg

965. usage_prot_J3QPZ9
   prot_pool => prot_J3QPZ9  (cytoplasm)
   Genes: Eno3

966. usage_prot_K0J1C6
   prot_pool => prot_K0J1C6  (cytoplasm)
   Genes: Extl2

967. usage_prot_K3W4Q2
   prot_pool => prot_K3W4Q2  (cytoplasm)
   Genes: Dio3

968. usage_prot_K3W4S6
   prot_pool => prot_K3W4S6  (cytoplasm)
   Genes: Gyg1

969. usage_prot_K9J7B2
   prot_pool => prot_K9J7B2  (cytoplasm)
   Genes: Ugt1a6b

970. usage_prot_L7N466
   prot_pool => prot_L7N466  (cytoplasm)
   Genes: Mthfsl

971. usage_prot_M0QWG6
   prot_pool => prot_M0QWG6  (cytoplasm)
   Genes: Pde6d

972. usage_prot_M4KB43
   prot_pool => prot_M4KB43  (cytoplasm)
   Genes: Kmt2e

973. usage_prot_O08650
   prot_pool => prot_O08650  (cytoplasm)
   Genes: Has3

974. usage_prot_O08832
   prot_pool => prot_O08832  (cytoplasm)
   Genes: Galnt4

975. usage_prot_O08908
   prot_pool => prot_O08908  (cytoplasm)
   Genes: Pik3r2

976. usage_prot_O09101
   prot_pool => prot_O09101  (cytoplasm)
   Genes: Pigf

977. usage_prot_O09111
   prot_pool => prot_O09111  (cytoplasm)
   Genes: Ndufb11

978. usage_prot_O09114
   prot_pool => prot_O09114  (cytoplasm)
   Genes: Ptgds

979. usage_prot_O09160
   prot_pool => prot_O09160  (cytoplasm)
   Genes: Fut1

980. usage_prot_O09164
   prot_pool => prot_O09164  (cytoplasm)
   Genes: Sod3

981. usage_prot_O09173
   prot_pool => prot_O09173  (cytoplasm)
   Genes: Hgd

982. usage_prot_O09174
   prot_pool => prot_O09174  (cytoplasm)
   Genes: Amacr

983. usage_prot_O35074
   prot_pool => prot_O35074  (cytoplasm)
   Genes: Ptgis

984. usage_prot_O35084
   prot_pool => prot_O35084  (cytoplasm)
   Genes: Cyp27b1

985. usage_prot_O35308
   prot_pool => prot_O35308  (cytoplasm)
   Genes: Slc16a8

986. usage_prot_O35316
   prot_pool => prot_O35316  (cytoplasm)
   Genes: Slc6a6

987. usage_prot_O35386
   prot_pool => prot_O35386  (cytoplasm)
   Genes: Phyh

988. usage_prot_O35405
   prot_pool => prot_O35405  (cytoplasm)
   Genes: Pld3

989. usage_prot_O35423
   prot_pool => prot_O35423  (cytoplasm)
   Genes: Agxt

990. usage_prot_O35459
   prot_pool => prot_O35459  (cytoplasm)
   Genes: Ech1

991. usage_prot_O35469
   prot_pool => prot_O35469  (cytoplasm)
   Genes: Hsd3b6

992. usage_prot_O35488
   prot_pool => prot_O35488  (cytoplasm)
   Genes: Slc27a2

993. usage_prot_O35490
   prot_pool => prot_O35490  (cytoplasm)
   Genes: Bhmt

994. usage_prot_O35604
   prot_pool => prot_O35604  (cytoplasm)
   Genes: Npc1

995. usage_prot_O35633
   prot_pool => prot_O35633  (cytoplasm)
   Genes: Slc32a1

996. usage_prot_O35657
   prot_pool => prot_O35657  (cytoplasm)
   Genes: Neu1

997. usage_prot_O35683
   prot_pool => prot_O35683  (cytoplasm)
   Genes: Ndufa1

998. usage_prot_O35704
   prot_pool => prot_O35704  (cytoplasm)
   Genes: Sptlc1

999. usage_prot_O35958
   prot_pool => prot_O35958  (cytoplasm)
   Genes: Ddc

1000. usage_prot_O35969
   prot_pool => prot_O35969  (cytoplasm)
   Genes: Gamt

1001. usage_prot_O54750
   prot_pool => prot_O54750  (cytoplasm)
   Genes: Cyp2j6

1002. usage_prot_O54752
   prot_pool => prot_O54752  (cytoplasm)
   Genes: Naglu

1003. usage_prot_O54754
   prot_pool => prot_O54754  (cytoplasm)
   Genes: Aox1

1004. usage_prot_O54865
   prot_pool => prot_O54865  (cytoplasm)
   Genes: Gucy1b1

1005. usage_prot_O54904
   prot_pool => prot_O54904  (cytoplasm)
   Genes: B3galt1

1006. usage_prot_O54905
   prot_pool => prot_O54905  (cytoplasm)
   Genes: B3galt2

1007. usage_prot_O54984
   prot_pool => prot_O54984  (cytoplasm)
   Genes: Arsa

1008. usage_prot_O55023
   prot_pool => prot_O55023  (cytoplasm)
   Genes: Impa1

1009. usage_prot_O55026
   prot_pool => prot_O55026  (cytoplasm)
   Genes: Entpd2

1010. usage_prot_O55093
   prot_pool => prot_O55093  (cytoplasm)
   Genes: Slc3a1

1011. usage_prot_O55192
   prot_pool => prot_O55192  (cytoplasm)
   Genes: Slc6a2

1012. usage_prot_O55229
   prot_pool => prot_O55229  (cytoplasm)
   Genes: Chkb

1013. usage_prot_O55241
   prot_pool => prot_O55241  (cytoplasm)
   Genes: Ppox

1014. usage_prot_O70122
   prot_pool => prot_O70122  (cytoplasm)
   Genes: Slc5a1

1015. usage_prot_O70285
   prot_pool => prot_O70285  (cytoplasm)
   Genes: Pde4a

1016. usage_prot_O70286
   prot_pool => prot_O70286  (cytoplasm)
   Genes: Pde4d

1017. usage_prot_O70322
   prot_pool => prot_O70322  (cytoplasm)
   Genes: Abcb6

1018. usage_prot_O70324
   prot_pool => prot_O70324  (cytoplasm)
   Genes: Slc16a2

1019. usage_prot_O70451
   prot_pool => prot_O70451  (cytoplasm)
   Genes: Slc16a7

1020. Acetoacetate transport via proton symport, postc
   Acetoacetate [extracellular] + H+ [extracellular] + 18.8788 prot_O70451 [cytoplasm] => Acetoacetate [postsynaptic cytoplasm] + H+ [postsynaptic cytoplasm]
   Genes: Slc16a7

1021. usage_prot_O70503
   prot_pool => prot_O70503  (cytoplasm)
   Genes: Hsd17b12

1022. usage_prot_O70577
   prot_pool => prot_O70577  (cytoplasm)
   Genes: Slc22a2

1023. usage_prot_O70579
   prot_pool => prot_O70579  (cytoplasm)
   Genes: Slc25a17

1024. usage_prot_O88199
   prot_pool => prot_O88199  (cytoplasm)
   Genes: Chst3

1025. usage_prot_O88444
   prot_pool => prot_O88444  (cytoplasm)
   Genes: Adcy1

1026. usage_prot_O88451
   prot_pool => prot_O88451  (cytoplasm)
   Genes: Rdh7

1027. usage_prot_O88502
   prot_pool => prot_O88502  (cytoplasm)
   Genes: Pde8a

1028. usage_prot_O88561
   prot_pool => prot_O88561  (cytoplasm)
   Genes: Slc27a3

1029. usage_prot_O88576
   prot_pool => prot_O88576  (cytoplasm)
   Genes: Slc6a18

1030. usage_prot_O88587
   prot_pool => prot_O88587  (cytoplasm)
   Genes: Comt

1031. usage_prot_O88693
   prot_pool => prot_O88693  (cytoplasm)
   Genes: Ugcg

1032. usage_prot_O88736
   prot_pool => prot_O88736  (cytoplasm)
   Genes: Hsd17b7

1033. usage_prot_O88819
   prot_pool => prot_O88819  (cytoplasm)
   Genes: Fut9

1034. usage_prot_O88822
   prot_pool => prot_O88822  (cytoplasm)
   Genes: Sc5d

1035. usage_prot_O88862
   prot_pool => prot_O88862  (cytoplasm)
   Genes: Cad

1036. usage_prot_O88885
   prot_pool => prot_O88885  (cytoplasm)
   Genes: Sphk1

1037. usage_prot_O88909
   prot_pool => prot_O88909  (cytoplasm)
   Genes: Slc22a8

1038. usage_prot_O88962
   prot_pool => prot_O88962  (cytoplasm)
   Genes: Cyp8b1

1039. usage_prot_O88986
   prot_pool => prot_O88986  (cytoplasm)
   Genes: Gcat

1040. usage_prot_O89061
   prot_pool => prot_O89061  (cytoplasm)
   Genes: Alad

1041. usage_prot_P00375
   prot_pool => prot_P00375  (cytoplasm)
   Genes: Dhfr

1042. usage_prot_P00687
   prot_pool => prot_P00687  (cytoplasm)
   Genes: Amy1

1043. usage_prot_P00688
   prot_pool => prot_P00688  (cytoplasm)
   Genes: Amy2a5

1044. usage_prot_P03958
   prot_pool => prot_P03958  (cytoplasm)
   Genes: Ada

1045. usage_prot_P05063
   prot_pool => prot_P05063  (cytoplasm)
   Genes: Aldoc

1046. usage_prot_P05201
   prot_pool => prot_P05201  (cytoplasm)
   Genes: Got1

1047. usage_prot_P05202
   prot_pool => prot_P05202  (cytoplasm)
   Genes: Got2

1048. usage_prot_P07742
   prot_pool => prot_P07742  (cytoplasm)
   Genes: Rrm1

1049. usage_prot_P08228
   prot_pool => prot_P08228  (cytoplasm)
   Genes: Sod1

1050. usage_prot_P09041
   prot_pool => prot_P09041  (cytoplasm)
   Genes: Pgk2

1051. usage_prot_P0C1Q2
   prot_pool => prot_P0C1Q2  (cytoplasm)
   Genes: Pde11a

1052. usage_prot_P0C871
   prot_pool => prot_P0C871  (cytoplasm)
   Genes: Pla2g4b

1053. Formation of 2-Linoleoylglycerophosphoethanolamine by Phospholipase A2
   H2O + Phosphatidylethanolamine + 36.67 prot_P0C871 => R Total 2 Position + H+ + 2-Linoleoylglycerophosphoethanolamine  (cytoplasm)
   Genes: Pla2g4b

1054. usage_prot_P10852
   prot_pool => prot_P10852  (cytoplasm)
   Genes: Slc3a2

1055. usage_prot_P11725
   prot_pool => prot_P11725  (cytoplasm)
   Genes: Otc

1056. usage_prot_P12242
   prot_pool => prot_P12242  (cytoplasm)
   Genes: Ucp1

1057. usage_prot_P12265
   prot_pool => prot_P12265  (cytoplasm)
   Genes: Gusb

1058. usage_prot_P12382
   prot_pool => prot_P12382  (cytoplasm)
   Genes: Pfkl

1059. usage_prot_P12710
   prot_pool => prot_P12710  (cytoplasm)
   Genes: Fabp1

1060. usage_prot_P12787
   prot_pool => prot_P12787  (cytoplasm)
   Genes: Cox5a

1061. usage_prot_P13439
   prot_pool => prot_P13439  (cytoplasm)
   Genes: Umps

1062. usage_prot_P13516
   prot_pool => prot_P13516  (cytoplasm)
   Genes: Scd1

1063. usage_prot_P15105
   prot_pool => prot_P15105  (cytoplasm)
   Genes: Glul

1064. usage_prot_P15327
   prot_pool => prot_P15327  (cytoplasm)
   Genes: Bpgm

1065. usage_prot_P15392
   prot_pool => prot_P15392  (cytoplasm)
   Genes: Cyp2a4

1066. usage_prot_P15539
   prot_pool => prot_P15539  (cytoplasm)
   Genes: Cyp11b2

1067. usage_prot_P16015
   prot_pool => prot_P16015  (cytoplasm)
   Genes: Ca3

1068. usage_prot_P16330
   prot_pool => prot_P16330  (cytoplasm)
   Genes: Cnp

1069. usage_prot_P16332
   prot_pool => prot_P16332  (cytoplasm)
   Genes: Mmut

1070. usage_prot_P16460
   prot_pool => prot_P16460  (cytoplasm)
   Genes: Ass1

1071. usage_prot_P17182
   prot_pool => prot_P17182  (cytoplasm)
   Genes: Eno1

1072. usage_prot_P17532
   prot_pool => prot_P17532  (cytoplasm)
   Genes: Tph1

1073. usage_prot_P17892
   prot_pool => prot_P17892  (cytoplasm)
   Genes: Pnliprp2

1074. usage_prot_P18155
   prot_pool => prot_P18155  (cytoplasm)
   Genes: Mthfd2

1075. usage_prot_P18293
   prot_pool => prot_P18293  (cytoplasm)
   Genes: Npr1

1076. usage_prot_P20108
   prot_pool => prot_P20108  (cytoplasm)
   Genes: Prdx3

1077. usage_prot_P21765
   prot_pool => prot_P21765  (cytoplasm)
   Genes: Gpx5

1078. usage_prot_P22437
   prot_pool => prot_P22437  (cytoplasm)
   Genes: Ptgs1

1079. usage_prot_P23492
   prot_pool => prot_P23492  (cytoplasm)
   Genes: Pnp

1080. usage_prot_P23589
   prot_pool => prot_P23589  (cytoplasm)
   Genes: Ca5a

1081. usage_prot_P23591
   prot_pool => prot_P23591  (cytoplasm)
   Genes: Gfus

1082. usage_prot_P24270
   prot_pool => prot_P24270  (cytoplasm)
   Genes: Cat

1083. usage_prot_P24527
   prot_pool => prot_P24527  (cytoplasm)
   Genes: Lta4h

1084. usage_prot_P24529
   prot_pool => prot_P24529  (cytoplasm)
   Genes: Th

1085. usage_prot_P24549
   prot_pool => prot_P24549  (cytoplasm)
   Genes: Aldh1a1

1086. usage_prot_P24815
   prot_pool => prot_P24815  (cytoplasm)
   Genes: Hsd3b1

1087. usage_prot_P26149
   prot_pool => prot_P26149  (cytoplasm)
   Genes: Hsd3b2

1088. usage_prot_P26150
   prot_pool => prot_P26150  (cytoplasm)
   Genes: Hsd3b3

1089. usage_prot_P26450
   prot_pool => prot_P26450  (cytoplasm)
   Genes: Pik3r1

1090. usage_prot_P27545
   prot_pool => prot_P27545  (cytoplasm)
   Genes: Cers1

1091. usage_prot_P27656
   prot_pool => prot_P27656  (cytoplasm)
   Genes: Lipc

1092. usage_prot_P28271
   prot_pool => prot_P28271  (cytoplasm)
   Genes: Aco1

1093. usage_prot_P28651
   prot_pool => prot_P28651  (cytoplasm)
   Genes: Ca8

1094. usage_prot_P29812
   prot_pool => prot_P29812  (cytoplasm)
   Genes: Dct

1095. usage_prot_P31240
   prot_pool => prot_P31240  (cytoplasm)
   Genes: Sis

1096. usage_prot_P31648
   prot_pool => prot_P31648  (cytoplasm)
   Genes: Slc6a1

1097. usage_prot_P31649
   prot_pool => prot_P31649  (cytoplasm)
   Genes: Slc6a13

1098. usage_prot_P31650
   prot_pool => prot_P31650  (cytoplasm)
   Genes: Slc6a11

1099. usage_prot_P31651
   prot_pool => prot_P31651  (cytoplasm)
   Genes: Slc6a12

1100. usage_prot_P32020
   prot_pool => prot_P32020  (cytoplasm)
   Genes: Scp2

1101. usage_prot_P33267
   prot_pool => prot_P33267  (cytoplasm)
   Genes: Cyp2f2

1102. usage_prot_P34914
   prot_pool => prot_P34914  (cytoplasm)
   Genes: Ephx2

1103. usage_prot_P35486
   prot_pool => prot_P35486  (cytoplasm)
   Genes: Pdha1

1104. usage_prot_P35487
   prot_pool => prot_P35487  (cytoplasm)
   Genes: Pdha2

1105. usage_prot_P35505
   prot_pool => prot_P35505  (cytoplasm)
   Genes: Fah

1106. usage_prot_P35576
   prot_pool => prot_P35576  (cytoplasm)
   Genes: G6pc1

1107. usage_prot_P35700
   prot_pool => prot_P35700  (cytoplasm)
   Genes: Prdx1

1108. usage_prot_P35846
   prot_pool => prot_P35846  (cytoplasm)
   Genes: Fbp1

1109. usage_prot_P36552
   prot_pool => prot_P36552  (cytoplasm)
   Genes: Cpox

1110. usage_prot_P38060
   prot_pool => prot_P38060  (cytoplasm)
   Genes: Hmgcl

1111. usage_prot_P40935
   prot_pool => prot_P40935  (cytoplasm)
   Genes: Pnmt

1112. usage_prot_P41438
   prot_pool => prot_P41438  (cytoplasm)
   Genes: Slc19a1

1113. usage_prot_P43023
   prot_pool => prot_P43023  (cytoplasm)
   Genes: Cox6a2

1114. usage_prot_P43024
   prot_pool => prot_P43024  (cytoplasm)
   Genes: Cox6a1

1115. usage_prot_P43081
   prot_pool => prot_P43081  (cytoplasm)
   Genes: Guca1a

1116. usage_prot_P45376
   prot_pool => prot_P45376  (cytoplasm)
   Genes: Akr1b1

1117. usage_prot_P45377
   prot_pool => prot_P45377  (cytoplasm)
   Genes: Akr1b8

1118. usage_prot_P47713
   prot_pool => prot_P47713  (cytoplasm)
   Genes: Pla2g4a

1119. Formation of 2-Linoleoylglycerophosphoethanolamine by Phospholipase A2
   H2O + Phosphatidylethanolamine + 35.3325 prot_P47713 => R Total 2 Position + H+ + 2-Linoleoylglycerophosphoethanolamine  (cytoplasm)
   Genes: Pla2g4a

1120. usage_prot_P47857
   prot_pool => prot_P47857  (cytoplasm)
   Genes: Pfkm

1121. usage_prot_P47968
   prot_pool => prot_P47968  (cytoplasm)
   Genes: Rpia

1122. usage_prot_P48320
   prot_pool => prot_P48320  (cytoplasm)
   Genes: Gad2

1123. usage_prot_P48410
   prot_pool => prot_P48410  (cytoplasm)
   Genes: Abcd1

1124. usage_prot_P48441
   prot_pool => prot_P48441  (cytoplasm)
   Genes: Idua

1125. usage_prot_P48760
   prot_pool => prot_P48760  (cytoplasm)
   Genes: Fpgs

1126. usage_prot_P48771
   prot_pool => prot_P48771  (cytoplasm)
   Genes: Cox7a2

1127. usage_prot_P48962
   prot_pool => prot_P48962  (cytoplasm)
   Genes: Slc25a4

1128. usage_prot_P49282
   prot_pool => prot_P49282  (cytoplasm)
   Genes: Slc11a2

1129. usage_prot_P49442
   prot_pool => prot_P49442  (cytoplasm)
   Genes: Inpp1

1130. usage_prot_P49586
   prot_pool => prot_P49586  (cytoplasm)
   Genes: Pcyt1a

1131. usage_prot_P50992
   prot_pool => prot_P50992  (cytoplasm)
   Genes: Atp4b

1132. usage_prot_P51162
   prot_pool => prot_P51162  (cytoplasm)
   Genes: Fabp6

1133. usage_prot_P51180
   prot_pool => prot_P51180  (cytoplasm)
   Genes: Mip

1134. usage_prot_P51432
   prot_pool => prot_P51432  (cytoplasm)
   Genes: Plcb3

1135. usage_prot_P51656
   prot_pool => prot_P51656  (cytoplasm)
   Genes: Hsd17b1

1136. usage_prot_P51658
   prot_pool => prot_P51658  (cytoplasm)
   Genes: Hsd17b2

1137. usage_prot_P51660
   prot_pool => prot_P51660  (cytoplasm)
   Genes: Hsd17b4

1138. usage_prot_P51661
   prot_pool => prot_P51661  (cytoplasm)
   Genes: Hsd11b2

1139. usage_prot_P51829
   prot_pool => prot_P51829  (cytoplasm)
   Genes: Adcy7

1140. usage_prot_P51881
   prot_pool => prot_P51881  (cytoplasm)
   Genes: Slc25a5

1141. usage_prot_P52480
   prot_pool => prot_P52480  (cytoplasm)
   Genes: Pkm

1142. usage_prot_P52785
   prot_pool => prot_P52785  (cytoplasm)
   Genes: Gucy2e

1143. usage_prot_P52843
   prot_pool => prot_P52843  (cytoplasm)
   Genes: Sult2a1

1144. usage_prot_P52850
   prot_pool => prot_P52850  (cytoplasm)
   Genes: Ndst2

1145. usage_prot_P53986
   prot_pool => prot_P53986  (cytoplasm)
   Genes: Slc16a1

1146. Acetoacetate transport via proton symport, postc
   Acetoacetate [extracellular] + H+ [extracellular] + 1.16513 prot_P53986 [cytoplasm] => Acetoacetate [postsynaptic cytoplasm] + H+ [postsynaptic cytoplasm]
   Genes: Slc16a1

1147. usage_prot_P54751
   prot_pool => prot_P54751  (cytoplasm)
   Genes: St3gal1

1148. usage_prot_P54818
   prot_pool => prot_P54818  (cytoplasm)
   Genes: Galc

1149. usage_prot_P54869
   prot_pool => prot_P54869  (cytoplasm)
   Genes: Hmgcs2

1150. usage_prot_P55014
   prot_pool => prot_P55014  (cytoplasm)
   Genes: Slc12a1

1151. usage_prot_P55050
   prot_pool => prot_P55050  (cytoplasm)
   Genes: Fabp2

1152. usage_prot_P55096
   prot_pool => prot_P55096  (cytoplasm)
   Genes: Abcd3

1153. usage_prot_P55200
   prot_pool => prot_P55200  (cytoplasm)
   Genes: Kmt2a

1154. usage_prot_P56135
   prot_pool => prot_P56135  (cytoplasm)
   Genes: Atp5mf

1155. usage_prot_P56375
   prot_pool => prot_P56375  (cytoplasm)
   Genes: Acyp2

1156. usage_prot_P56383
   prot_pool => prot_P56383  (cytoplasm)
   Genes: Atp5mc2

1157. usage_prot_P56384
   prot_pool => prot_P56384  (cytoplasm)
   Genes: Atp5mc3

1158. usage_prot_P56391
   prot_pool => prot_P56391  (cytoplasm)
   Genes: Cox6b1

1159. usage_prot_P56393
   prot_pool => prot_P56393  (cytoplasm)
   Genes: Cox7b

1160. usage_prot_P56480
   prot_pool => prot_P56480  (cytoplasm)
   Genes: Atp5f1b

1161. usage_prot_P56501
   prot_pool => prot_P56501  (cytoplasm)
   Genes: Ucp3

1162. usage_prot_P56528
   prot_pool => prot_P56528  (cytoplasm)
   Genes: Cd38

1163. usage_prot_P56655
   prot_pool => prot_P56655  (cytoplasm)
   Genes: Cyp2c38

1164. usage_prot_P56656
   prot_pool => prot_P56656  (cytoplasm)
   Genes: Cyp2c39

1165. usage_prot_P57746
   prot_pool => prot_P57746  (cytoplasm)
   Genes: Atp6v1d

1166. usage_prot_P58022
   prot_pool => prot_P58022  (cytoplasm)
   Genes: Loxl2

1167. usage_prot_P60322
   prot_pool => prot_P60322  (cytoplasm)
   Genes: Nos2

1168. usage_prot_P60324
   prot_pool => prot_P60324  (cytoplasm)
   Genes: Nos3

1169. usage_prot_P63082
   prot_pool => prot_P63082  (cytoplasm)
   Genes: Atp6v0c

1170. usage_prot_P63115
   prot_pool => prot_P63115  (cytoplasm)
   Genes: Slc7a10

1171. usage_prot_P70126
   prot_pool => prot_P70126  (cytoplasm)
   Genes: St8sia5

1172. usage_prot_P70172
   prot_pool => prot_P70172  (cytoplasm)
   Genes: Slc10a2

1173. usage_prot_P70181
   prot_pool => prot_P70181  (cytoplasm)
   Genes: Pip5k1b

1174. usage_prot_P70245
   prot_pool => prot_P70245  (cytoplasm)
   Genes: Ebp

1175. usage_prot_P70312
   prot_pool => prot_P70312  (cytoplasm)
   Genes: Has2

1176. usage_prot_P70385
   prot_pool => prot_P70385  (cytoplasm)
   Genes: Hsd17b3

1177. usage_prot_P70404
   prot_pool => prot_P70404  (cytoplasm)
   Genes: Idh3g

1178. usage_prot_P70406
   prot_pool => prot_P70406  (cytoplasm)
   Genes: Ucp2

1179. usage_prot_P70419
   prot_pool => prot_P70419  (cytoplasm)
   Genes: Galnt3

1180. usage_prot_P70423
   prot_pool => prot_P70423  (cytoplasm)
   Genes: Slc7a3

1181. usage_prot_P70453
   prot_pool => prot_P70453  (cytoplasm)
   Genes: Pde7a

1182. usage_prot_P70691
   prot_pool => prot_P70691  (cytoplasm)
   Genes: Ugt1a2

1183. usage_prot_P84309
   prot_pool => prot_P84309  (cytoplasm)
   Genes: Adcy5

1184. usage_prot_P97325
   prot_pool => prot_P97325  (cytoplasm)
   Genes: St3gal3

1185. usage_prot_P97370
   prot_pool => prot_P97370  (cytoplasm)
   Genes: Atp1b3

1186. usage_prot_P97450
   prot_pool => prot_P97450  (cytoplasm)
   Genes: Atp5pf

1187. usage_prot_P97794
   prot_pool => prot_P97794  (cytoplasm)
   Genes: Kcnj8

1188. usage_prot_P97819
   prot_pool => prot_P97819  (cytoplasm)
   Genes: Pla2g6

1189. Formation of 2-Linoleoylglycerophosphoethanolamine by Phospholipase A2
   H2O + Phosphatidylethanolamine + 37.131 prot_P97819 => R Total 2 Position + H+ + 2-Linoleoylglycerophosphoethanolamine  (cytoplasm)
   Genes: Pla2g6

1190. usage_prot_P98191
   prot_pool => prot_P98191  (cytoplasm)
   Genes: Cds1

1191. usage_prot_P99028
   prot_pool => prot_P99028  (cytoplasm)
   Genes: Uqcrh

1192. usage_prot_Q01065
   prot_pool => prot_Q01065  (cytoplasm)
   Genes: Pde1b

1193. usage_prot_Q02013
   prot_pool => prot_Q02013  (cytoplasm)
   Genes: Aqp1

1194. usage_prot_Q03265
   prot_pool => prot_Q03265  (cytoplasm)
   Genes: Atp5f1a

1195. usage_prot_Q04447
   prot_pool => prot_Q04447  (cytoplasm)
   Genes: Ckb

1196. usage_prot_Q04519
   prot_pool => prot_Q04519  (cytoplasm)
   Genes: Smpd1

1197. usage_prot_Q05117
   prot_pool => prot_Q05117  (cytoplasm)
   Genes: Acp5

1198. usage_prot_Q05685
   prot_pool => prot_Q05685  (cytoplasm)
   Genes: Fbp2

1199. usage_prot_Q05769
   prot_pool => prot_Q05769  (cytoplasm)
   Genes: Ptgs2

1200. usage_prot_Q05915
   prot_pool => prot_Q05915  (cytoplasm)
   Genes: Gch1

1201. usage_prot_Q059Q8
   prot_pool => prot_Q059Q8  (cytoplasm)
   Genes: Cox6b2

1202. usage_prot_Q059U0
   prot_pool => prot_Q059U0  (cytoplasm)
   Genes: Agpat2

1203. usage_prot_Q05A20
   prot_pool => prot_Q05A20  (cytoplasm)
   Genes: Cyp1a1

1204. usage_prot_Q05A37
   prot_pool => prot_Q05A37  (cytoplasm)
   Genes: Has1

1205. usage_prot_Q05BM9
   prot_pool => prot_Q05BM9  (cytoplasm)
   Genes: Nme7

1206. usage_prot_Q05CE5
   prot_pool => prot_Q05CE5  (cytoplasm)
   Genes: B4galt1

1207. usage_prot_Q05DE1
   prot_pool => prot_Q05DE1  (cytoplasm)
   Genes: Dgkz

1208. usage_prot_Q06185
   prot_pool => prot_Q06185  (cytoplasm)
   Genes: Atp5me

1209. usage_prot_Q06772
   prot_pool => prot_Q06772  (cytoplasm)
   Genes: Cyp4a10

1210. usage_prot_Q06EZ3
   prot_pool => prot_Q06EZ3  (cytoplasm)
   Genes: Soat1

1211. usage_prot_Q07417
   prot_pool => prot_Q07417  (cytoplasm)
   Genes: Acads

1212. usage_prot_Q08EC9
   prot_pool => prot_Q08EC9  (cytoplasm)
   Genes: Galnt14

1213. usage_prot_Q09324
   prot_pool => prot_Q09324  (cytoplasm)
   Genes: Gcnt1

1214. usage_prot_Q0QEL9
   prot_pool => prot_Q0QEL9  (cytoplasm)
   Genes: Cs

1215. usage_prot_Q0QEZ4
   prot_pool => prot_Q0QEZ4  (cytoplasm)
   Genes: Sdhb

1216. usage_prot_Q0VAW4
   prot_pool => prot_Q0VAW4  (cytoplasm)
   Genes: Extl1

1217. usage_prot_Q11127
   prot_pool => prot_Q11127  (cytoplasm)
   Genes: Fut4

1218. usage_prot_Q11131
   prot_pool => prot_Q11131  (cytoplasm)
   Genes: Fut7

1219. usage_prot_Q148B1
   prot_pool => prot_Q148B1  (cytoplasm)
   Genes: Cyp2c65

1220. usage_prot_Q148P2
   prot_pool => prot_Q148P2  (cytoplasm)
   Genes: Oxsm

1221. usage_prot_Q148Q4
   prot_pool => prot_Q148Q4  (cytoplasm)
   Genes: Dhrs9

1222. usage_prot_Q149L0
   prot_pool => prot_Q149L0  (cytoplasm)
   Genes: Dhrs2

1223. usage_prot_Q149R8
   prot_pool => prot_Q149R8  (cytoplasm)
   Genes: Hs6st3

1224. usage_prot_Q14B51
   prot_pool => prot_Q14B51  (cytoplasm)
   Genes: Galnt5

1225. usage_prot_Q14BA3
   prot_pool => prot_Q14BA3  (cytoplasm)
   Genes: Slc15a1

1226. usage_prot_Q14BH5
   prot_pool => prot_Q14BH5  (cytoplasm)
   Genes: Pfas

1227. usage_prot_Q14BN8
   prot_pool => prot_Q14BN8  (cytoplasm)
   Genes: Rwdd2a

1228. usage_prot_Q14BT6
   prot_pool => prot_Q14BT6  (cytoplasm)
   Genes: A4gnt

1229. usage_prot_Q14C44
   prot_pool => prot_Q14C44  (cytoplasm)
   Genes: Tecr

1230. usage_prot_Q14DH7
   prot_pool => prot_Q14DH7  (cytoplasm)
   Genes: Acss3

1231. usage_prot_Q1A3B0
   prot_pool => prot_Q1A3B0  (cytoplasm)
   Genes: Cers3

1232. usage_prot_Q1A6V0
   prot_pool => prot_Q1A6V0  (cytoplasm)
   Genes: Inpp4b

1233. usage_prot_Q1RLK6
   prot_pool => prot_Q1RLK6  (cytoplasm)
   Genes: B3gnt4

1234. usage_prot_Q2KHL4
   prot_pool => prot_Q2KHL4  (cytoplasm)
   Genes: Cyp3a16

1235. usage_prot_Q2NKH9
   prot_pool => prot_Q2NKH9  (cytoplasm)
   Genes: Glt6d1

1236. usage_prot_Q2T9H5
   prot_pool => prot_Q2T9H5  (cytoplasm)
   Genes: Vnn3

1237. usage_prot_Q2TK25
   prot_pool => prot_Q2TK25  (cytoplasm)
   Genes: Slc2a8

1238. usage_prot_Q2VTA1
   prot_pool => prot_Q2VTA1  (cytoplasm)
   Genes: Synj2

1239. usage_prot_Q2XU92
   prot_pool => prot_Q2XU92  (cytoplasm)
   Genes: Acsbg2

1240. usage_prot_Q32M04
   prot_pool => prot_Q32M04  (cytoplasm)
   Genes: Prps1l1

1241. usage_prot_Q37018
   prot_pool => prot_Q37018  (cytoplasm)
   Genes: mt-Nd5

1242. usage_prot_Q3KNK3
   prot_pool => prot_Q3KNK3  (cytoplasm)
   Genes: Cyb5r2

1243. usage_prot_Q3T9E7
   prot_pool => prot_Q3T9E7  (cytoplasm)
   Genes: Slc14a1

1244. usage_prot_Q3T9H9
   prot_pool => prot_Q3T9H9  (cytoplasm)
   Genes: Fads3

1245. usage_prot_Q3TA19
   prot_pool => prot_Q3TA19  (cytoplasm)
   Genes: Slc4a1

1246. usage_prot_Q3TA21
   prot_pool => prot_Q3TA21  (cytoplasm)
   Genes: Cyp7b1

1247. usage_prot_Q3TAH6
   prot_pool => prot_Q3TAH6  (cytoplasm)
   Genes: Mansc1

1248. usage_prot_Q3TAS8
   prot_pool => prot_Q3TAS8  (cytoplasm)
   Genes: Dpysl3

1249. usage_prot_Q3TAW7
   prot_pool => prot_Q3TAW7  (cytoplasm)
   Genes: Glb1

1250. usage_prot_Q3TB95
   prot_pool => prot_Q3TB95  (cytoplasm)
   Genes: Man2b1

1251. usage_prot_Q3TCD4
   prot_pool => prot_Q3TCD4  (cytoplasm)
   Genes: Eci2

1252. usage_prot_Q3TCI8
   prot_pool => prot_Q3TCI8  (cytoplasm)
   Genes: Gne

1253. usage_prot_Q3TCW3
   prot_pool => prot_Q3TCW3  (cytoplasm)
   Genes: Fuca1

1254. usage_prot_Q3TDK1
   prot_pool => prot_Q3TDK1  (cytoplasm)
   Genes: Pigc

1255. usage_prot_Q3TDR0
   prot_pool => prot_Q3TDR0  (cytoplasm)
   Genes: Kdsr

1256. usage_prot_Q3TED0
   prot_pool => prot_Q3TED0  (cytoplasm)
   Genes: Slco2a1

1257. usage_prot_Q3TEF1
   prot_pool => prot_Q3TEF1  (cytoplasm)
   Genes: Gclc

1258. usage_prot_Q3TEL5
   prot_pool => prot_Q3TEL5  (cytoplasm)
   Genes: Lipa

1259. usage_prot_Q3TF14
   prot_pool => prot_Q3TF14  (cytoplasm)
   Genes: Ahcy

1260. usage_prot_Q3TF25
   prot_pool => prot_Q3TF25  (cytoplasm)
   Genes: Atp5po

1261. usage_prot_Q3TF56
   prot_pool => prot_Q3TF56  (cytoplasm)
   Genes: Pigq

1262. usage_prot_Q3TFB5
   prot_pool => prot_Q3TFB5  (cytoplasm)
   Genes: Nans

1263. usage_prot_Q3TFH8
   prot_pool => prot_Q3TFH8  (cytoplasm)
   Genes: Pgm3

1264. usage_prot_Q3TFM8
   prot_pool => prot_Q3TFM8  (cytoplasm)
   Genes: H6pd

1265. usage_prot_Q3TFQ8
   prot_pool => prot_Q3TFQ8  (cytoplasm)
   Genes: Pygb

1266. usage_prot_Q3TG86
   prot_pool => prot_Q3TG86  (cytoplasm)
   Genes: Cyp11b1

1267. usage_prot_Q3TGH1
   prot_pool => prot_Q3TGH1  (cytoplasm)
   Genes: Nnt

1268. usage_prot_Q3THM1
   prot_pool => prot_Q3THM1  (cytoplasm)
   Genes: Uqcrc1

1269. usage_prot_Q3THQ0
   prot_pool => prot_Q3THQ0  (cytoplasm)
   Genes: Hexa